Arginine and proline metabolism in Prevotella disiens JCM 6334 = ATCC 29426
Subsystem of AGORA 1.03 Prevotella disiens JCM 6334 = ATCC 29426, a genome-scale metabolic model of Prevotella disiens JCM 6334 = ATCC 29426. It holds 13 reactions and 8 genes.

- 1-Pyrroline-4-hydroxy-2-carboxylate + Water + proton <-> 2,5-Dioxopentanoate + Ammonium in the cytosol. 1-Pyrroline-4-hydroxy-2-carboxylate aminohydrolase (decyclizing), encoded by g.208292.CDS.1966.
- 5-Deoxyadenosine + Water -> 5-deoxyribose + Adenine in the cytosol. 5-deoxyadenosine nuclosidase, no gene assigned.
- N(2)-acetyl-L-ornithine + Carbamoyl phosphate -> N-Acetyl-L-citrulline + hydrogenphosphate in the cytosol. N-acetylornithine carbamoyltransferase, encoded by g.208292.CDS.355.
- L-argininium(1+) + proton -> agmatinium(2+) + carbon dioxide in the cytosol. arginine decarboxylase (EC 4.1.1.19), encoded by g.208292.CDS.1250.
- agmatinium(2+) + Water -> N-Carbamoylputrescine + Ammonium in the cytosol. Agmantine deiminase, encoded by g.208292.CDS.1749.
- Water + 2 proton + N-Carbamoylputrescine -> carbon dioxide + Ammonium + Putrescine in the cytosol. N-Carbamoylputrescine amidase, encoded by g.208292.CDS.1296.
- 2-Oxoglutarate + erythro-4-hydroxy-L-glutamate(1-) -> 4-hydroxy-2-oxoglutarate(2-) + L-glutamate(1-) in the cytosol. L-Erythro-4-Hydroxyglutamate:2-Oxoglutarate Aminotransferase (EC 2.6.1.23), encoded by g.208292.CDS.337.
- gamma-glutamyl-gamma-butyraldehyde + Water + Nicotinamide adenine dinucleotide phosphate <-> gamma-glutamyl-gamma aminobutyric acid + 2 proton + Nicotinamide adenine dinucleotide phosphate - reduced in the cytosol. gamma-glutamyl-gamma aminobutyric acid dehydrogenase (EC 1.2.1.-), encoded by g.208292.CDS.642.
- gamma-glutamyl-gamma-butyraldehyde + Water + Nicotinamide adenine dinucleotide <-> gamma-glutamyl-gamma aminobutyric acid + 2 proton + Nicotinamide adenine dinucleotide - reduced in the cytosol. Gamma-glutamyl-gamma aminobutyric acid dehydrogenase, NAD, encoded by g.208292.CDS.642.
- 5-Methylthioadenosine + Water -> 5-Methylthio-D-ribose + Adenine in the cytosol. methylthioadenosine nucleosidase (EC 3.2.2.16, 3.2.2.9), encoded by g.208292.CDS.1571 and g.208292.CDS.1571.
- Ornithine + Succinate -> Water + N2-Succinyl-L-ornithine in the cytosol. putative succinylornthine synthesis (hypothetical reaction), no gene assigned.
- Carbamoyl phosphate + N2-Succinyl-L-ornithine -> hydrogenphosphate + N-succinyl-L-citrulline in the cytosol. N-succinyl-L-ornithine transcarbamylase, no gene assigned.
- Water + N-succinyl-L-citrulline -> L-citrulline + proton + Succinate in the cytosol. N-succinyl-L-citrulline desuccinylase (spontaneous), no gene assigned.

Genes: g.208292.CDS.1966, g.208292.CDS.355, g.208292.CDS.1749, g.208292.CDS.1250, g.208292.CDS.337, g.208292.CDS.642, g.208292.CDS.1571, g.208292.CDS.1296